One subsystem of Lactobacillus plantarum strain RI-189 (Tjmoutinho/Lactobacillus), a genome-scale metabolic model of Lactiplantibacillus plantarum: 16 reactions and 3 genes.
The model file names no subsystems; reactions are grouped by the subsystem or pathway that their identifiers have in BiGG, VMH, KEGG or MetaCyc, so a group may be only a fragment of its pathway.

reaction | equation | compartment | EC | gene rule | PMID
L-Glutamate:tRNA(Glu) ligase (AMP-forming) | ATP + L-Glutamate + tRNA-Glu => PPi + AMP + H+ + L-Glutamyl-tRNA-Glu | cytosol | 6.1.1.17, 6.1.1.24 | 1590_._362_._peg_._801 | -
precorrin-8X methylmutase | 2 H+ + Cobalt-precorrin 8 <=> Cobyrinate | cytosol | 5.4.1.2, 5.4.99.60 | 1590_._362_._peg_._474 | -
Precorrin 8X 11,12-methylmutase | 3 H+ + Precorrin 8 <=> Hydrogenobyrinate | cytosol | 5.4.1.2, 5.4.99.61 | 1590_._362_._peg_._474 | -
protoheme ferro-lyase (protoporphyrin-forming) | Protoporphyrin + Fe2+ <=> Heme + 2 H+ | cytosol | 4.99.1.1 | 1590_._362_._peg_._204 | -
ATP:cobinamide Cobeta-adenosyltransferase | ATP + H+ + Cobinamide => Triphosphate + Adenosyl cobinamide | cytosol | 2.5.1.17 | - | -
Adenosyl cobinamide kinase | ATP + Adenosyl cobinamide => ADP + H+ + Adenosyl cobinamide phosphate | cytosol | 2.7.1.156 | - | -
Adenosyl cobinamide phosphate guanyltransferase | GTP + Adenosyl cobinamide phosphate => PPi + H+ + Adenosylcobinamide-GDP | cytosol | 2.7.7.62 | - | -
Adenosylcobalamin 5'-phosphate synthase | alpha-Ribazole + Adenosylcobinamide-GDP => H+ + GMP + Calomide | cytosol | 2.7.8.26 | - | -
Protoporphyrinogen-IX:oxygen oxidoreductase | 6 H2O + 2 Protoporphyrin => 3 O2 + 2 ProtoporphyrinogenIX | cytosol | 1.3.3.4 | - | -
Coproporphyrinogen:oxygen oxidoreductase(decarboxylating) | 2 H2O + 2 CO2 + ProtoporphyrinogenIX => O2 + 2 H+ + CoproporphyrinogenIII | cytosol | 1.3.3.3 | - | -
Uroporphyrinogen-III carboxy-lyase | 4 CO2 + CoproporphyrinogenIII => 4 H+ + UroporphyrinogenIII | cytosol | 4.1.1.37 | - | -
S-Adenosyl-L-methionine:uroporphyrin-III C-methyltransferase | 2 S-Adenosyl-L-methionine + UroporphyrinogenIII => 2 S-Adenosyl-homocysteine + H+ + Precorrin 2 | cytosol | 2.1.1.107 | - | -
S-Adenosyl-L-methionine:uroporphyrin-III C-methyltransferase | NAD + Precorrin 2 => NADH + 2 H+ + Sirohydrochlorin | cytosol | 1.3.1.76 | - | -
S-Adenosyl-L-methionine:uroporphyrin-III C-methyltransferase | Sirohydrochlorin + Fe2+ => 2 H+ + Siroheme | cytosol | 4.99.1.4 | - | -
Nicotinate-nucleotide:dimethylbenzimidazole phospho-D-ribosyltransferase | Nicotinate ribonucleotide + Dimethylbenzimidazole => H+ + Niacin + alpha-Ribazole 5'-phosphate | cytosol | 2.4.2.21 | - | -
alpha-ribazole 5-phosphate phosphatase | H2O + alpha-Ribazole 5'-phosphate => Phosphate + alpha-Ribazole | cytosol | 3.1.3.73 | - | -

Genes: 1590_._362_._peg_._801, 1590_._362_._peg_._474, 1590_._362_._peg_._204

Subsystem: Porphyrin and chlorophyll metabolism